Biosynthesis of secondary metabolites - Paenibacillus thiaminolyticus (part 1 of 2)
KEGG pathway pthi01110
Organism: Paenibacillus thiaminolyticus (Prokaryotes > Bacteria > Bacilli > Paenibacillus)
The steps and any description are KEGG's general ones. This genome's genes are matched to them by orthology.
Only part of this genome's gene assignments is listed here.
Class: Pathway map

[Valine/isoleucine biosynthesis, pyruvate => valine / 2-oxobutanoate => isoleucine (module M00019, complete in this genome)]
1. Pyruvate <=> (S)-2-Acetolactate. (S)-2-Acetolactate + CO2 <=> 2 Pyruvate (R00226, EC 2.2.1.6). Catalysed by acetolactate synthase I/II/III large subunit: NDS46_14735, ilvB (NDS46_22975); acetolactate synthase I/III small subunit: ilvN (NDS46_22970).
2. (S)-2-Acetolactate <=> 3-Hydroxy-3-methyl-2-oxobutanoic acid (R05071, EC 1.1.1.86). Catalysed by ketol-acid reductoisomerase: ilvC (NDS46_22965).
3. 3-Hydroxy-3-methyl-2-oxobutanoic acid <=> (R)-2,3-Dihydroxy-3-methylbutanoate. (R)-2,3-Dihydroxy-3-methylbutanoate + NADP+ <=> 3-Hydroxy-3-methyl-2-oxobutanoic acid + NADPH + H+ (R04440, EC 1.1.1.86). Catalysed by ketol-acid reductoisomerase: ilvC.
Alternative to steps 2-3: (S)-2-Acetolactate => (R)-2,3-Dihydroxy-3-methylbutanoate. (R)-2,3-Dihydroxy-3-methylbutanoate + NADP+ <=> (S)-2-Acetolactate + NADPH + H+ (R04439, EC 1.1.1.86). Catalysed by ketol-acid reductoisomerase: ilvC.
4. (R)-2,3-Dihydroxy-3-methylbutanoate <=> 3-Methyl-2-oxobutanoic acid. (R)-2,3-Dihydroxy-3-methylbutanoate <=> 3-Methyl-2-oxobutanoic acid + H2O (R04441, EC 4.2.1.9). Catalysed by dihydroxy-acid dehydratase: ilvD (NDS46_08275).
5. 3-Methyl-2-oxobutanoic acid <=> L-Valine. L-Valine + 2-Oxoglutarate <=> 3-Methyl-2-oxobutanoic acid + L-Glutamate (R01214, EC 2.6.1.42). Catalysed by branched-chain amino acid aminotransferase: ilvE (NDS46_07700).
6. New starting compound: 2-Oxobutanoate <=> (S)-2-Aceto-2-hydroxybutanoate. Pyruvate + 2-Oxobutanoate <=> (S)-2-Aceto-2-hydroxybutanoate + CO2 (R08648, EC 2.2.1.6). Catalysed by acetolactate synthase I/II/III large subunit: NDS46_14735, ilvB; acetolactate synthase I/III small subunit: ilvN.
7. (S)-2-Aceto-2-hydroxybutanoate <=> (R)-3-Hydroxy-3-methyl-2-oxopentanoate (R05069, EC 1.1.1.86). Catalysed by ketol-acid reductoisomerase: ilvC.
8. (R)-3-Hydroxy-3-methyl-2-oxopentanoate <=> (R)-2,3-Dihydroxy-3-methylpentanoate. (R)-2,3-Dihydroxy-3-methylpentanoate + NADP+ <=> (R)-3-Hydroxy-3-methyl-2-oxopentanoate + NADPH + H+ (R05068, EC 1.1.1.86). Catalysed by ketol-acid reductoisomerase: ilvC.
9. (R)-2,3-Dihydroxy-3-methylpentanoate <=> (S)-3-Methyl-2-oxopentanoic acid. (R)-2,3-Dihydroxy-3-methylpentanoate <=> (S)-3-Methyl-2-oxopentanoic acid + H2O (R05070, EC 4.2.1.9). Catalysed by dihydroxy-acid dehydratase: ilvD.
10. (S)-3-Methyl-2-oxopentanoic acid <=> L-Isoleucine. L-Isoleucine + 2-Oxoglutarate <=> (S)-3-Methyl-2-oxopentanoic acid + L-Glutamate (R02199, EC 2.6.1.42). Catalysed by branched-chain amino acid aminotransferase: ilvE.

[Riboflavin biosynthesis, plants and bacteria, GTP => riboflavin/FMN/FAD (module M00125, complete in this genome)]
1. GTP <=> 2,5-Diamino-6-(5-phospho-D-ribosylamino)pyrimidin-4(3H)-one. GTP + 4 H2O <=> Formate + 2,5-Diamino-6-(5-phospho-D-ribosylamino)pyrimidin-4(3H)-one + 2 Orthophosphate (R00425, EC 3.5.4.25). Catalysed by 3,4-dihydroxy 2-butanone 4-phosphate synthase / GTP cyclohydrolase II: NDS46_18095.
2. 2,5-Diamino-6-(5-phospho-D-ribosylamino)pyrimidin-4(3H)-one <=> 5-Amino-6-(5'-phosphoribosylamino)uracil. 2,5-Diamino-6-(5-phospho-D-ribosylamino)pyrimidin-4(3H)-one + H2O <=> 5-Amino-6-(5'-phosphoribosylamino)uracil + Ammonia (R03459, EC 3.5.4.26). Catalysed by diaminohydroxyphosphoribosylaminopyrimidine deaminase / 5-amino-6-(5-phosphoribosylamino)uracil reductase: ribD (NDS46_18105).
3. 5-Amino-6-(5'-phosphoribosylamino)uracil <=> 5-Amino-6-(5'-phospho-D-ribitylamino)uracil. 5-Amino-6-(5'-phospho-D-ribitylamino)uracil + NADP+ <=> 5-Amino-6-(5'-phosphoribosylamino)uracil + NADPH + H+ (R03458, EC 1.1.1.193). Catalysed by diaminohydroxyphosphoribosylaminopyrimidine deaminase / 5-amino-6-(5-phosphoribosylamino)uracil reductase: ribD.
4. 5-Amino-6-(5'-phospho-D-ribitylamino)uracil <=> 5-Amino-6-(1-D-ribitylamino)uracil. 5-Amino-6-(5'-phospho-D-ribitylamino)uracil + H2O <=> 5-Amino-6-(1-D-ribitylamino)uracil + Orthophosphate (R07280, EC 3.1.3.104). Catalysed by 5-amino-6-(5-phospho-D-ribitylamino)uracil phosphatase: NDS46_06500.
5. New starting compound: D-Ribulose 5-phosphate <=> L-3,4-Dihydroxybutan-2-one 4-phosphate. D-Ribulose 5-phosphate <=> L-3,4-Dihydroxybutan-2-one 4-phosphate + Formate (R07281, EC 4.1.99.12). Catalysed by 3,4-dihydroxy 2-butanone 4-phosphate synthase / GTP cyclohydrolase II: NDS46_18095.
6. 5-Amino-6-(1-D-ribitylamino)uracil + L-3,4-Dihydroxybutan-2-one 4-phosphate <=> 6,7-Dimethyl-8-(D-ribityl)lumazine. 5-Amino-6-(1-D-ribitylamino)uracil + L-3,4-Dihydroxybutan-2-one 4-phosphate <=> 6,7-Dimethyl-8-(D-ribityl)lumazine + 2 H2O + Orthophosphate (R04457, EC 2.5.1.78). Catalysed by 6,7-dimethyl-8-ribityllumazine synthase: ribE (NDS46_18090).
7. 6,7-Dimethyl-8-(D-ribityl)lumazine <=> Riboflavin. 2 6,7-Dimethyl-8-(D-ribityl)lumazine <=> Riboflavin + 5-Amino-6-(1-D-ribitylamino)uracil (R00066, EC 2.5.1.9). Catalysed by riboflavin synthase: ribE (NDS46_18100).
8. Riboflavin <=> FMN. ATP + Riboflavin <=> ADP + FMN (R00549, EC 2.7.1.26). Catalysed by riboflavin kinase / FMN adenylyltransferase: NDS46_10945.
9. FMN <=> FAD. ATP + FMN <=> Diphosphate + FAD (R00161, EC 2.7.7.2). Catalysed by riboflavin kinase / FMN adenylyltransferase: NDS46_10945.

[C5 isoprenoid biosynthesis, non-mevalonate pathway (module M00096, complete in this genome)]
1. D-Glyceraldehyde 3-phosphate + Pyruvate <=> 1-Deoxy-D-xylulose 5-phosphate. Pyruvate + D-Glyceraldehyde 3-phosphate <=> 1-Deoxy-D-xylulose 5-phosphate + CO2 (R05636, EC 2.2.1.7). Catalysed by 1-deoxy-D-xylulose-5-phosphate synthase: dxs (NDS46_18375).
2. 1-Deoxy-D-xylulose 5-phosphate <=> 2-C-Methyl-D-erythritol 4-phosphate. 2-C-Methyl-D-erythritol 4-phosphate + NADP+ <=> 1-Deoxy-D-xylulose 5-phosphate + NADPH + H+ (R05688, EC 1.1.1.267). Catalysed by 1-deoxy-D-xylulose-5-phosphate reductoisomerase: NDS46_10885.
3. 2-C-Methyl-D-erythritol 4-phosphate <=> 4-(Cytidine 5'-diphospho)-2-C-methyl-D-erythritol. 2-C-Methyl-D-erythritol 4-phosphate + CTP <=> 4-(Cytidine 5'-diphospho)-2-C-methyl-D-erythritol + Diphosphate (R05633, EC 2.7.7.60). Catalysed by 2-C-methyl-D-erythritol 4-phosphate cytidylyltransferase: ispD (NDS46_26790).
4. 4-(Cytidine 5'-diphospho)-2-C-methyl-D-erythritol <=> 2-Phospho-4-(cytidine 5'-diphospho)-2-C-methyl-D-erythritol. 4-(Cytidine 5'-diphospho)-2-C-methyl-D-erythritol + ATP <=> 2-Phospho-4-(cytidine 5'-diphospho)-2-C-methyl-D-erythritol + ADP (R05634, EC 2.7.1.148). Catalysed by 4-diphosphocytidyl-2-C-methyl-D-erythritol kinase: ispE (NDS46_00165).
5. 2-Phospho-4-(cytidine 5'-diphospho)-2-C-methyl-D-erythritol <=> 2-C-Methyl-D-erythritol 2,4-cyclodiphosphate. 2-Phospho-4-(cytidine 5'-diphospho)-2-C-methyl-D-erythritol <=> 2-C-Methyl-D-erythritol 2,4-cyclodiphosphate + CMP (R05637, EC 4.6.1.12). Catalysed by 2-C-methyl-D-erythritol 2,4-cyclodiphosphate synthase: ispF (NDS46_26785).
6. 2-C-Methyl-D-erythritol 2,4-cyclodiphosphate <=> 1-Hydroxy-2-methyl-2-butenyl 4-diphosphate. 2-C-Methyl-D-erythritol 2,4-cyclodiphosphate + 2 Reduced ferredoxin <=> 1-Hydroxy-2-methyl-2-butenyl 4-diphosphate + H2O + 2 Oxidized ferredoxin (R08689, EC 1.17.7.1). Catalysed by (E)-4-hydroxy-3-methylbut-2-enyl-diphosphate synthase: ispG (NDS46_07440). Alternatively: 1-Hydroxy-2-methyl-2-butenyl 4-diphosphate + H2O + Oxidized flavodoxin <=> 2-C-Methyl-D-erythritol 2,4-cyclodiphosphate + Reduced flavodoxin (R10859, EC 1.17.7.3). Catalysed by (E)-4-hydroxy-3-methylbut-2-enyl-diphosphate synthase: ispG.
7. 1-Hydroxy-2-methyl-2-butenyl 4-diphosphate <=> Isopentenyl diphosphate. 1-Hydroxy-2-methyl-2-butenyl 4-diphosphate + 2 Reduced ferredoxin + 2 H+ <=> Isopentenyl diphosphate + 2 Oxidized ferredoxin + H2O (R05884, EC 1.17.7.4). Catalysed by 4-hydroxy-3-methylbut-2-en-1-yl diphosphate reductase: NDS46_22120.
8. Isopentenyl diphosphate <=> Dimethylallyl diphosphate (R01123, EC 5.3.3.2). Catalysed by isopentenyl-diphosphate Delta-isomerase: fni (NDS46_27775).

[Shikimate pathway, phosphoenolpyruvate + erythrose-4P => chorismate (module M00022, complete in this genome)]
1. Phosphoenolpyruvate + D-Erythrose 4-phosphate <=> 2-Dehydro-3-deoxy-D-arabino-heptonate 7-phosphate. Phosphoenolpyruvate + D-Erythrose 4-phosphate + H2O <=> 2-Dehydro-3-deoxy-D-arabino-heptonate 7-phosphate + Orthophosphate (R01826, EC 2.5.1.54). Catalysed by 3-deoxy-7-phosphoheptulonate synthase: aroF (NDS46_22110); 3-deoxy-7-phosphoheptulonate synthase / chorismate mutase: NDS46_16095.
2. 2-Dehydro-3-deoxy-D-arabino-heptonate 7-phosphate <=> 3-Dehydroquinate. 2-Dehydro-3-deoxy-D-arabino-heptonate 7-phosphate <=> 3-Dehydroquinate + Orthophosphate (R03083, EC 4.2.3.4). Catalysed by 3-dehydroquinate synthase: aroB (NDS46_17805).
3. 3-Dehydroquinate <=> 3-Dehydroshikimate. 3-Dehydroquinate <=> 3-Dehydroshikimate + H2O (R03084, EC 4.2.1.10). Catalysed by 3-dehydroquinate dehydratase II: aroQ (NDS46_18515).
4. 3-Dehydroshikimate <=> Shikimate. Shikimate + NADP+ <=> 3-Dehydroshikimate + NADPH + H+ (R02413, EC 1.1.1.25). Catalysed by shikimate dehydrogenase: aroE (NDS46_08885).
5. Shikimate <=> Shikimate 3-phosphate. ATP + Shikimate <=> ADP + Shikimate 3-phosphate (R02412, EC 2.7.1.71). Catalysed by shikimate kinase: NDS46_09735.
6. Shikimate 3-phosphate <=> 5-O-(1-Carboxyvinyl)-3-phosphoshikimate. Phosphoenolpyruvate + Shikimate 3-phosphate <=> Orthophosphate + 5-O-(1-Carboxyvinyl)-3-phosphoshikimate (R03460, EC 2.5.1.19). Catalysed by 3-phosphoshikimate 1-carboxyvinyltransferase: aroA (NDS46_09745).
7. 5-O-(1-Carboxyvinyl)-3-phosphoshikimate <=> Chorismate. 5-O-(1-Carboxyvinyl)-3-phosphoshikimate <=> Chorismate + Orthophosphate (R01714, EC 4.2.3.5). Catalysed by chorismate synthase: aroC (NDS46_17810).

[Glyoxylate cycle (module M00012, complete in this genome)]
1. Acetyl-CoA + Oxaloacetate <=> Citrate. Citrate + CoA <=> Acetyl-CoA + H2O + Oxaloacetate (R00351, EC 2.3.3.1, 2.3.3.5). Catalysed by citrate synthase: citZ (NDS46_21390); 2-methylcitrate synthase: citZ (NDS46_21390), prpC (NDS46_12780).
2. Citrate <=> cis-Aconitate. Citrate <=> cis-Aconitate + H2O (R01325, EC 4.2.1.3). Catalysed by aconitate hydratase: acnA (NDS46_03025).
3. cis-Aconitate <=> Isocitrate. Isocitrate <=> cis-Aconitate + H2O (R01900, EC 4.2.1.3). Catalysed by aconitate hydratase: acnA.
4. Isocitrate <=> Glyoxylate. Isocitrate <=> Succinate + Glyoxylate (R00479, EC 4.1.3.1). Catalysed by isocitrate/methylisocitrate lyase: aceA (NDS46_24550).
5. Acetyl-CoA + Glyoxylate <=> (S)-Malate. (S)-Malate + CoA <=> Acetyl-CoA + H2O + Glyoxylate (R00472, EC 2.3.3.9). Catalysed by malate synthase: aceB (NDS46_24545).
6. (S)-Malate <=> Oxaloacetate. (S)-Malate + NAD+ <=> Oxaloacetate + NADH + H+ (R00342, EC 1.1.1.37). Catalysed by malate dehydrogenase: mdh (NDS46_21380).

[Threonine biosynthesis, aspartate => homoserine => threonine (module M00018, complete in this genome)]
1. L-Aspartate <=> 4-Phospho-L-aspartate. ATP + L-Aspartate <=> ADP + 4-Phospho-L-aspartate (R00480, EC 2.7.2.4). Catalysed by aspartate kinase: dapG (NDS46_10990), NDS46_18495.
2. 4-Phospho-L-aspartate <=> L-Aspartate 4-semialdehyde. L-Aspartate 4-semialdehyde + Orthophosphate + NADP+ <=> 4-Phospho-L-aspartate + NADPH + H+ (R02291, EC 1.2.1.11). Catalysed by aspartate-semialdehyde dehydrogenase: NDS46_10985.
3. L-Aspartate 4-semialdehyde <=> L-Homoserine. L-Homoserine + NAD+ <=> L-Aspartate 4-semialdehyde + NADH + H+ (R01773, EC 1.1.1.3). Catalysed by homoserine dehydrogenase: NDS46_07680. Alternatively: L-Homoserine + NADP+ <=> L-Aspartate 4-semialdehyde + NADPH + H+ (R01775, EC 1.1.1.3). Catalysed by homoserine dehydrogenase: NDS46_07680.
4. L-Homoserine <=> O-Phospho-L-homoserine. ATP + L-Homoserine <=> ADP + O-Phospho-L-homoserine (R01771, EC 2.7.1.39). Catalysed by homoserine kinase: thrB (NDS46_07690).
5. O-Phospho-L-homoserine <=> L-Threonine. O-Phospho-L-homoserine + H2O <=> L-Threonine + Orthophosphate (R01466, EC 4.2.3.1). Catalysed by threonine synthase: thrC (NDS46_07685).

[Pantothenate biosynthesis, valine/L-aspartate => pantothenate (module M00119, complete in this genome)]
1. L-Valine <=> 3-Methyl-2-oxobutanoic acid. Reaction R01214 (ilvE), as in step 5 of module M00019.
2. 3-Methyl-2-oxobutanoic acid <=> 2-Dehydropantoate. 5,10-Methylenetetrahydrofolate + 3-Methyl-2-oxobutanoic acid + H2O <=> Tetrahydrofolate + 2-Dehydropantoate (R01226, EC 2.1.2.11). Catalysed by 3-methyl-2-oxobutanoate hydroxymethyltransferase: panB (NDS46_17630).
3. 2-Dehydropantoate <=> (R)-Pantoate. (R)-Pantoate + NADP+ <=> 2-Dehydropantoate + NADPH + H+ (R02472, EC 1.1.1.169). Catalysed by 2-dehydropantoate 2-reductase: NDS46_09395.
4. New starting compound: L-Aspartate <=> beta-Alanine. L-Aspartate <=> beta-Alanine + CO2 (R00489, EC 4.1.1.11). Catalysed by aspartate 1-decarboxylase: NDS46_17620.
5. (R)-Pantoate + beta-Alanine <=> Pantothenate. ATP + (R)-Pantoate + beta-Alanine <=> AMP + Diphosphate + Pantothenate (R02473, EC 6.3.2.1). Catalysed by pantoate--beta-alanine ligase: panC (NDS46_17625).

[Leucine biosynthesis, 2-oxoisovalerate => 2-oxoisocaproate (module M00432, complete in this genome)]
1. 3-Methyl-2-oxobutanoic acid + Acetyl-CoA <=> alpha-Isopropylmalate. alpha-Isopropylmalate + CoA <=> Acetyl-CoA + 3-Methyl-2-oxobutanoic acid + H2O (R01213, EC 2.3.3.13). Catalysed by 2-isopropylmalate synthase: cimA (NDS46_20855), NDS46_22960, NDS46_24930.
2. alpha-Isopropylmalate <=> (2R,3S)-3-Isopropylmalate. alpha-Isopropylmalate <=> 2-Isopropylmaleate + H2O (R03968, EC 4.2.1.33). Catalysed by 3-isopropylmalate/(R)-2-methylmalate dehydratase large subunit: leuC (NDS46_17505); 3-isopropylmalate/(R)-2-methylmalate dehydratase small subunit: leuD (NDS46_17500). Then: (2R,3S)-3-Isopropylmalate <=> 2-Isopropylmaleate + H2O (R04001, EC 4.2.1.33). Catalysed by 3-isopropylmalate/(R)-2-methylmalate dehydratase large subunit: leuC; 3-isopropylmalate/(R)-2-methylmalate dehydratase small subunit: leuD.
3. (2R,3S)-3-Isopropylmalate => 4-Methyl-2-oxopentanoate. (2R,3S)-3-Isopropylmalate + NAD+ <=> (2S)-2-Isopropyl-3-oxosuccinate + NADH + H+ (R04426, EC 1.1.1.85). Catalysed by 3-isopropylmalate dehydrogenase: leuB (NDS46_22815). Then: 4-Methyl-2-oxopentanoate + CO2 <=> (2S)-2-Isopropyl-3-oxosuccinate (R01652). Non-enzymatic.

[dTDP-L-Rha biosynthesis, Glc-1P => dTDP-L-Rha (module M00793, complete in this genome)]
1. D-Glucose 1-phosphate <=> dTDP-glucose. dTTP + D-Glucose 1-phosphate <=> Diphosphate + dTDP-glucose (R02328, EC 2.7.7.24). Catalysed by glucose-1-phosphate thymidylyltransferase: NDS46_07215, NDS46_19860, NDS46_26945.
2. dTDP-glucose <=> dTDP-4-oxo-6-deoxy-D-glucose. dTDP-glucose <=> dTDP-4-oxo-6-deoxy-D-glucose + H2O (R06513, EC 4.2.1.46). Catalysed by dTDP-glucose 4,6-dehydratase: rfbB (NDS46_07220), rfbB (NDS46_26935).
3. dTDP-4-oxo-6-deoxy-D-glucose <=> dTDP-4-dehydro-beta-L-rhamnose (R06514, EC 5.1.3.13). Catalysed by dTDP-4-dehydrorhamnose 3,5-epimerase: rfbC (NDS46_25025), rfbC (NDS46_26940).
4. dTDP-4-dehydro-beta-L-rhamnose <=> dTDP-L-rhamnose. dTDP-L-rhamnose + NADP+ <=> dTDP-4-dehydro-beta-L-rhamnose + NADPH + H+ (R02777, EC 1.1.1.133). Catalysed by dTDP-4-dehydrorhamnose reductase: rfbD (NDS46_25020), rfbD (NDS46_26930).

[C10-C20 isoprenoid biosynthesis, bacteria (module M00364, complete in this genome)]
1. Dimethylallyl diphosphate + Isopentenyl diphosphate <=> Geranyl diphosphate. Dimethylallyl diphosphate + Isopentenyl diphosphate <=> Diphosphate + Geranyl diphosphate (R01658, EC 2.5.1.1). Catalysed by geranylgeranyl diphosphate synthase, type II: NDS46_18385.
2. Geranyl diphosphate + Isopentenyl diphosphate <=> trans,trans-Farnesyl diphosphate. Geranyl diphosphate + Isopentenyl diphosphate <=> Diphosphate + trans,trans-Farnesyl diphosphate (R02003, EC 2.5.1.10). Catalysed by geranylgeranyl diphosphate synthase, type II: NDS46_18385.
3. trans,trans-Farnesyl diphosphate + Isopentenyl diphosphate <=> Geranylgeranyl diphosphate. trans,trans-Farnesyl diphosphate + Isopentenyl diphosphate <=> Diphosphate + Geranylgeranyl diphosphate (R02061, EC 2.5.1.29). Catalysed by geranylgeranyl diphosphate synthase, type II: NDS46_18385.

[Cysteine biosynthesis, serine => cysteine (module M00021, complete in this genome)]
1. L-Serine <=> O-Acetyl-L-serine. L-Serine + Acetyl-CoA <=> O-Acetyl-L-serine + CoA (R00586, EC 2.3.1.30). Catalysed by serine O-acetyltransferase: cysE (NDS46_26765).
2. O-Acetyl-L-serine + Hydrogen sulfide <=> L-Cysteine. O-Acetyl-L-serine + Hydrogen sulfide <=> L-Cysteine + Acetate (R00897, EC 2.5.1.47). Catalysed by cysteine synthase: cysK (NDS46_00345).

[Heme biosynthesis, plants and bacteria, glutamate => heme (module M00121, partly present)]
1. L-Glutamate <=> L-Glutamyl-tRNA(Glu). Reaction R05578.
2. L-Glutamyl-tRNA(Glu) <=> (S)-4-Amino-5-oxopentanoate. L-Glutamyl-tRNA(Glu) + NADPH + H+ <=> (S)-4-Amino-5-oxopentanoate + tRNA(Glu) + NADP+ (R04109, EC 1.2.1.70). Catalysed by glutamyl-tRNA reductase: hemA (NDS46_07485).
3. (S)-4-Amino-5-oxopentanoate <=> 5-Aminolevulinate. 5-Aminolevulinate <=> (S)-4-Amino-5-oxopentanoate (R02272, EC 5.4.3.8). Catalysed by glutamate-1-semialdehyde 2,1-aminomutase: NDS46_03665, hemL (NDS46_07520).
4. 5-Aminolevulinate <=> Porphobilinogen. 2 5-Aminolevulinate <=> Porphobilinogen + 2 H2O (R00036, EC 4.2.1.24). Catalysed by porphobilinogen synthase: hemB (NDS46_07510).
5. Porphobilinogen <=> Hydroxymethylbilane. 4 Porphobilinogen + H2O <=> Hydroxymethylbilane + 4 Ammonia (R00084, EC 2.5.1.61). Catalysed by hydroxymethylbilane synthase: hemC (NDS46_07500).
6. Hydroxymethylbilane <=> Uroporphyrinogen III. Hydroxymethylbilane <=> Uroporphyrinogen III + H2O (R03165, EC 4.2.1.75). Catalysed by uroporphyrinogen-III synthase: NDS46_24425; uroporphyrinogen III methyltransferase / synthase: cobA (NDS46_07505), cobA (NDS46_20295).
7. Uroporphyrinogen III <=> Coproporphyrinogen III. Uroporphyrinogen III <=> Coproporphyrinogen III + 4 CO2 (R03197, EC 4.1.1.37). Catalysed by uroporphyrinogen decarboxylase: hemE (NDS46_21100).
8. Coproporphyrinogen III <=> Protoporphyrinogen IX. Coproporphyrinogen III + 2 S-Adenosyl-L-methionine <=> Protoporphyrinogen IX + 2 CO2 + 2 L-Methionine + 2 5'-Deoxyadenosine (R06895, EC 1.3.98.3). Catalysed by oxygen-independent coproporphyrinogen III oxidase: NDS46_08035, NDS46_24600.
9. Protoporphyrinogen IX <=> Protoporphyrin. Protoporphyrinogen IX + 3 Oxygen <=> Protoporphyrin + 3 Hydrogen peroxide (R03222, EC 1.3.3.4). Catalysed by protoporphyrinogen/coproporphyrinogen III oxidase: hemG (NDS46_21090).
10. Protoporphyrin <=> Heme. Protoporphyrin + Fe2+ <=> Heme + 2 H+ (R00310, EC 4.98.1.1). Catalysed by protoporphyrin/coproporphyrin ferrochelatase: hemH (NDS46_21095).

[Histidine biosynthesis, PRPP => histidine (module M00026, partly present)]
1. 5-Phospho-alpha-D-ribose 1-diphosphate <=> 1-(5-Phospho-D-ribosyl)-ATP. 1-(5-Phospho-D-ribosyl)-ATP + Diphosphate <=> ATP + 5-Phospho-alpha-D-ribose 1-diphosphate (R01071, EC 2.4.2.17). Catalysed by ATP phosphoribosyltransferase: hisG (NDS46_00975).
2. 1-(5-Phospho-D-ribosyl)-ATP <=> Phosphoribosyl-AMP. Reaction R04035.
3. Phosphoribosyl-AMP <=> 5-(5-Phospho-D-ribosylaminoformimino)-1-(5-phosphoribosyl)-imidazole-4-carboxamide. Reaction R04037.
4. 5-(5-Phospho-D-ribosylaminoformimino)-1-(5-phosphoribosyl)-imidazole-4-carboxamide <=> N-(5'-Phospho-D-1'-ribulosylformimino)-5-amino-1-(5''-phospho-D-ribosyl)-4-imidazolecarboxamide (R04640, EC 5.3.1.16). Catalysed by phosphoribosylformimino-5-aminoimidazole carboxamide ribotide isomerase: hisA (NDS46_00995).
5. N-(5'-Phospho-D-1'-ribulosylformimino)-5-amino-1-(5''-phospho-D-ribosyl)-4-imidazolecarboxamide <=> D-erythro-1-(Imidazol-4-yl)glycerol 3-phosphate. N-(5'-Phospho-D-1'-ribulosylformimino)-5-amino-1-(5''-phospho-D-ribosyl)-4-imidazolecarboxamide + L-Glutamine <=> D-erythro-1-(Imidazol-4-yl)glycerol 3-phosphate + 1-(5'-Phosphoribosyl)-5-amino-4-imidazolecarboxamide + L-Glutamate (R04558, EC 4.3.2.10). Catalysed by imidazole glycerol-phosphate synthase subunit HisF: hisF (NDS46_01000); imidazole glycerol-phosphate synthase subunit HisH: hisH (NDS46_00990).
6. D-erythro-1-(Imidazol-4-yl)glycerol 3-phosphate <=> 3-(Imidazol-4-yl)-2-oxopropyl phosphate. D-erythro-1-(Imidazol-4-yl)glycerol 3-phosphate <=> 3-(Imidazol-4-yl)-2-oxopropyl phosphate + H2O (R03457, EC 4.2.1.19). Catalysed by imidazoleglycerol-phosphate dehydratase: hisB (NDS46_00985).
7. 3-(Imidazol-4-yl)-2-oxopropyl phosphate <=> L-Histidinol phosphate. L-Histidinol phosphate + 2-Oxoglutarate <=> 3-(Imidazol-4-yl)-2-oxopropyl phosphate + L-Glutamate (R03243, EC 2.6.1.9). Catalysed by histidinol-phosphate aminotransferase: hisC (NDS46_13800), hisC (NDS46_17765).
8. L-Histidinol phosphate <=> L-Histidinol. L-Histidinol phosphate + H2O <=> L-Histidinol + Orthophosphate (R03013, EC 3.1.3.15). Catalysed by histidinol-phosphatase (PHP family): NDS46_06980.
9. L-Histidinol <=> L-Histidinal. L-Histidinol + NAD+ <=> L-Histidinal + NADH + H+ (R03012, EC 1.1.1.23). Catalysed by histidinol dehydrogenase: hisD (NDS46_00980).
10. L-Histidinal <=> L-Histidine. L-Histidinal + H2O + NAD+ <=> L-Histidine + NADH + H+ (R01163, EC 1.1.1.23). Catalysed by histidinol dehydrogenase: hisD.

[Siroheme biosynthesis, glutamyl-tRNA => siroheme (module M00846, partly present)]
1. L-Glutamyl-tRNA(Glu) <=> (S)-4-Amino-5-oxopentanoate. Reaction R04109 (hemA), as in step 2 of module M00121.
2. (S)-4-Amino-5-oxopentanoate <=> 5-Aminolevulinate. Reaction R02272 (NDS46_03665, hemL), as in step 3 of module M00121.
3. 5-Aminolevulinate <=> Porphobilinogen. Reaction R00036 (hemB), as in step 4 of module M00121.
4. Porphobilinogen <=> Hydroxymethylbilane. Reaction R00084 (hemC), as in step 5 of module M00121.
5. Hydroxymethylbilane <=> Uroporphyrinogen III. Reaction R03165 (NDS46_24425, cobA), as in step 6 of module M00121.
6. Uroporphyrinogen III <=> Precorrin 2. 2 S-Adenosyl-L-methionine + Uroporphyrinogen III <=> 2 S-Adenosyl-L-homocysteine + Precorrin 2 (R03194, EC 2.1.1.107). Catalysed by uroporphyrinogen III methyltransferase / synthase: cobA.
7. Precorrin 2 <=> Sirohydrochlorin. Precorrin 2 + NAD+ <=> Sirohydrochlorin + NADH + H+ (R03947, EC 1.3.1.76). Catalysed by precorrin-2 dehydrogenase: NDS46_07495.
8. Sirohydrochlorin <=> Siroheme. Reaction R02864.

[Lysine biosynthesis, DAP aminotransferase pathway, aspartate => lysine (module M00527, partly present)]
1. L-Aspartate <=> 4-Phospho-L-aspartate. Reaction R00480 (dapG, NDS46_18495), as in step 1 of module M00018.
2. 4-Phospho-L-aspartate <=> L-Aspartate 4-semialdehyde. Reaction R02291 (NDS46_10985), as in step 2 of module M00018.
3. L-Aspartate 4-semialdehyde <=> (2S,4S)-4-Hydroxy-2,3,4,5-tetrahydrodipicolinate. L-Aspartate 4-semialdehyde + Pyruvate <=> (2S,4S)-4-Hydroxy-2,3,4,5-tetrahydrodipicolinate + H2O (R10147, EC 4.3.3.7). Catalysed by 4-hydroxy-tetrahydrodipicolinate synthase: dapA (NDS46_10995), dapA (NDS46_16105), hpaI (NDS46_23270).
4. (2S,4S)-4-Hydroxy-2,3,4,5-tetrahydrodipicolinate <=> 2,3,4,5-Tetrahydrodipicolinate. 2,3,4,5-Tetrahydrodipicolinate + NAD+ + H2O <=> (2S,4S)-4-Hydroxy-2,3,4,5-tetrahydrodipicolinate + NADH + H+ (R04198, EC 1.17.1.8). Catalysed by 4-hydroxy-tetrahydrodipicolinate reductase: dapB (NDS46_17660). Alternatively: 2,3,4,5-Tetrahydrodipicolinate + NADP+ + H2O <=> (2S,4S)-4-Hydroxy-2,3,4,5-tetrahydrodipicolinate + NADPH + H+ (R04199, EC 1.17.1.8). Catalysed by 4-hydroxy-tetrahydrodipicolinate reductase: dapB.
5. 2,3,4,5-Tetrahydrodipicolinate <=> LL-2,6-Diaminoheptanedioate. Reaction R07613.
6. LL-2,6-Diaminoheptanedioate <=> meso-2,6-Diaminoheptanedioate. Reaction R02735.
7. meso-2,6-Diaminoheptanedioate <=> L-Lysine. meso-2,6-Diaminoheptanedioate <=> L-Lysine + CO2 (R00451, EC 4.1.1.20). Catalysed by diaminopimelate decarboxylase: lysA (NDS46_18130).

[Tryptophan biosynthesis, chorismate => tryptophan (module M00023, partly present)]
1. Chorismate <=> Anthranilate. Chorismate + Ammonia <=> Anthranilate + Pyruvate + H2O (R00985, EC 4.1.3.27). Catalysed by anthranilate synthase component I: trpE (NDS46_17795). Alternatively: Chorismate + L-Glutamine <=> Anthranilate + Pyruvate + L-Glutamate (R00986, EC 4.1.3.27). Catalysed by anthranilate synthase component I: trpE.
2. Anthranilate <=> N-(5-Phospho-D-ribosyl)anthranilate. N-(5-Phospho-D-ribosyl)anthranilate + Diphosphate <=> Anthranilate + 5-Phospho-alpha-D-ribose 1-diphosphate (R01073, EC 2.4.2.18). Catalysed by anthranilate phosphoribosyltransferase: trpD (NDS46_17790).
3. N-(5-Phospho-D-ribosyl)anthranilate <=> 1-(2-Carboxyphenylamino)-1-deoxy-D-ribulose 5-phosphate (R03509, EC 5.3.1.24). Catalysed by phosphoribosylanthranilate isomerase: NDS46_17780.
4. 1-(2-Carboxyphenylamino)-1-deoxy-D-ribulose 5-phosphate <=> Indoleglycerol phosphate. 1-(2-Carboxyphenylamino)-1-deoxy-D-ribulose 5-phosphate <=> Indoleglycerol phosphate + CO2 + H2O (R03508, EC 4.1.1.48). Catalysed by indole-3-glycerol phosphate synthase: trpC (NDS46_17785).
5. Indoleglycerol phosphate <=> L-Tryptophan. L-Serine + Indoleglycerol phosphate <=> L-Tryptophan + D-Glyceraldehyde 3-phosphate + H2O (R02722, EC 4.2.1.20). Catalysed by tryptophan synthase alpha chain: trpA (NDS46_17770); tryptophan synthase beta chain: trpB (NDS46_03150), trpB (NDS46_17775).

[Ornithine-ammonia cycle (module M00978, partly present)]
1. Ammonia <=> L-Glutamine. ATP + L-Glutamate + Ammonia <=> ADP + Orthophosphate + L-Glutamine (R00253, EC 6.3.1.2). Catalysed by glutamine synthetase: glnA (NDS46_17245), glnA (NDS46_22105).
2. L-Glutamine <=> Carbamoyl phosphate. 2 ATP + L-Glutamine + HCO3- + H2O <=> 2 ADP + Orthophosphate + L-Glutamate + Carbamoyl phosphate (R00575, EC 6.3.5.5). Catalysed by carbamoyl-phosphate synthase large subunit: carB (NDS46_09595); carbamoyl-phosphate synthase small subunit: NDS46_09590.
3. Carbamoyl phosphate <=> L-Citrulline. Carbamoyl phosphate + L-Ornithine <=> Orthophosphate + L-Citrulline (R01398, EC 2.1.3.3). Catalysed by ornithine carbamoyltransferase: argF (NDS46_27190).
4. L-Citrulline <=> N-(L-Arginino)succinate. ATP + L-Citrulline + L-Aspartate <=> AMP + Diphosphate + N-(L-Arginino)succinate (R01954, EC 6.3.4.5). Catalysed by argininosuccinate synthase: NDS46_27185.
5. N-(L-Arginino)succinate <=> L-Arginine. N-(L-Arginino)succinate <=> Fumarate + L-Arginine (R01086, EC 4.3.2.1). Catalysed by argininosuccinate lyase: NDS46_12770, argH (NDS46_21770), argH (NDS46_27180).
6. L-Arginine <=> CO2 + Ammonia. Reaction R13308.

[Phenylalanine biosynthesis, chorismate => phenylpyruvate => phenylalanine (module M00024, partly present)]
1. Chorismate <=> Prephenate (R01715, EC 5.4.99.5). Catalysed by chorismate mutase: aroH (NDS46_17800); chorismate mutase: NDS46_07675; 3-deoxy-7-phosphoheptulonate synthase / chorismate mutase: NDS46_16095.
2. Prephenate <=> Phenylpyruvate. Prephenate <=> Phenylpyruvate + H2O + CO2 (R01373, EC 4.2.1.51). Catalysed by prephenate dehydratase: pheA (NDS46_07695).
3. Phenylpyruvate <=> L-Phenylalanine. L-Phenylalanine + 2-Oxoglutarate <=> Phenylpyruvate + L-Glutamate (R00694, EC 2.6.1.9). Catalysed by histidinol-phosphate aminotransferase: hisC.

[Further reactions]
3-Oxo-OPC8-CoA <=> OPC6-CoA. OPC6-CoA + Acetyl-CoA <=> CoA + 3-Oxo-OPC8-CoA (R07891, EC 2.3.1.16). Catalysed by acetyl-CoA acyltransferase: NDS46_05130.
3-Oxo-OPC6-CoA <=> OPC4-CoA. OPC4-CoA + Acetyl-CoA <=> CoA + 3-Oxo-OPC6-CoA (R07895, EC 2.3.1.16). Catalysed by acetyl-CoA acyltransferase: NDS46_05130.
3-Oxo-OPC4-CoA <=> (+)-7-Isojasmonic acid CoA. (+)-7-Isojasmonic acid CoA + Acetyl-CoA <=> CoA + 3-Oxo-OPC4-CoA (R07899, EC 2.3.1.16). Catalysed by acetyl-CoA acyltransferase: NDS46_05130.
Acetyl-CoA <=> Acetoacetyl-CoA. 2 Acetyl-CoA <=> CoA + Acetoacetyl-CoA (R00238, EC 2.3.1.16, 2.3.1.9). Catalysed by acetyl-CoA C-acetyltransferase: NDS46_06520, NDS46_13805; acetyl-CoA acyltransferase: NDS46_05130.
trans-Anhydromevalonate 5-phosphate <=> Isopentenyl phosphate. trans-Anhydromevalonate 5-phosphate <=> Isopentenyl phosphate + CO2 (R12895, EC 4.1.1.126). Catalysed by flavin prenyltransferase: NDS46_17840.
Chorismate <=> Isochorismate (R01717, EC 5.4.4.2). Catalysed by isochorismate synthase: dhbC (NDS46_04690).
2-Phosphoglycolate <=> Glycolate. 2-Phosphoglycolate + H2O <=> Glycolate + Orthophosphate (R01334, EC 3.1.3.18). Catalysed by phosphoglycolate phosphatase: NDS46_27045.
Glycolate + Oxygen <=> Glyoxylate + Hydrogen peroxide (R00475, EC 1.1.3.15). Catalysed by glycolate dehydrogenase FAD-linked subunit: NDS46_10490; glycolate dehydrogenase iron-sulfur subunit: NDS46_10495.
Hydrogen peroxide <=> Oxygen. 2 Hydrogen peroxide <=> Oxygen + 2 H2O (R00009, EC 1.11.1.6). Catalysed by catalase: NDS46_05810, NDS46_15925.
Glycine <=> L-Serine. 5,10-Methylenetetrahydrofolate + Glycine + H2O <=> Tetrahydrofolate + L-Serine (R00945, EC 2.1.2.1). Catalysed by glycine hydroxymethyltransferase: NDS46_27685.
Hydroxypyruvate <=> D-Glycerate. D-Glycerate + NAD+ <=> Hydroxypyruvate + NADH + H+ (R01388, EC 1.1.1.29). Catalysed by glycerate dehydrogenase: NDS46_25395.
Glycine <=> Ammonia. Glycine + Tetrahydrofolate + NAD+ <=> 5,10-Methylenetetrahydrofolate + Ammonia + CO2 + NADH + H+ (R01221, EC 1.4.1.27). Catalysed by glycine cleavage system P protein (glycine dehydrogenase) subunit 1: gcvPA (NDS46_11705); glycine cleavage system P protein (glycine dehydrogenase) subunit 2: gcvPB (NDS46_11700); dihydrolipoyl dehydrogenase: lpdA (NDS46_04985), lpdA (NDS46_17020), lpdA (NDS46_18285); glycine cleavage system T protein (aminomethyltransferase): gcvT (NDS46_11710); glycine cleavage system H protein: gcvH (NDS46_11715).
Demethylmenaquinol <=> Menaquinol. Demethylmenaquinol + S-Adenosyl-L-methionine <=> Menaquinol + S-Adenosyl-L-homocysteine (R09736, EC 2.1.1.163). Catalysed by demethylmenaquinone methyltransferase / 2-methoxy-6-polyprenyl-1,4-benzoquinol methylase: NDS46_17850.
4-Hydroxybenzoate + all-trans-Polyprenyl diphosphate <=> 4-Hydroxy-3-polyprenylbenzoate. all-trans-Polyprenyl diphosphate + 4-Hydroxybenzoate <=> 4-Hydroxy-3-polyprenylbenzoate + Diphosphate (R05000, EC 2.5.1.39). Catalysed by 4-hydroxybenzoate polyprenyltransferase: ubiA (NDS46_17845), ubiA (NDS46_28100).
4-Hydroxy-3-polyprenylbenzoate <=> 2-Polyprenylphenol. 2-Polyprenylphenol + CO2 <=> 4-Hydroxy-3-polyprenylbenzoate (R04985, EC 4.1.1.98). Catalysed by flavin prenyltransferase: NDS46_17840.
2-Methoxy-6-all-trans-polyprenyl-1,4-benzoquinol <=> 5-Methoxy-2-methyl-3-(all-trans-polyprenyl)benzene-1,4-diol. S-Adenosyl-L-methionine + 2-Methoxy-6-all-trans-polyprenyl-1,4-benzoquinol <=> S-Adenosyl-L-homocysteine + 5-Methoxy-2-methyl-3-(all-trans-polyprenyl)benzene-1,4-diol (R09737, EC 2.1.1.201). Catalysed by demethylmenaquinone methyltransferase / 2-methoxy-6-polyprenyl-1,4-benzoquinol methylase: NDS46_17850.
D-Fructose 6-phosphate <=> D-Mannose 6-phosphate. D-Mannose 6-phosphate <=> D-Fructose 6-phosphate (R00772, EC 5.3.1.8). Catalysed by mannose-6-phosphate isomerase: NDS46_23060.
D-Mannose 6-phosphate <=> D-Mannose 1-phosphate (R01818, EC 5.4.2.8). Catalysed by mannose-1-phosphate guanylyltransferase / phosphomannomutase: NDS46_22735.
D-Mannose 1-phosphate <=> GDP-mannose. GTP + D-Mannose 1-phosphate <=> Diphosphate + GDP-mannose (R00885, EC 2.7.7.13). Catalysed by mannose-1-phosphate guanylyltransferase: NDS46_22825; mannose-1-phosphate guanylyltransferase / phosphomannomutase: NDS46_22735.
Anthraniloyl-CoA <=> 2-Methylquinolin-4-ol. Anthraniloyl-CoA + 2 Malonyl-CoA <=> 2-Methylquinolin-4-ol + 3 CO2 + 3 CoA (R12049, EC 2.3.1.-). Catalysed by acyl carrier protein: acpP (NDS46_10430).
Indoleglycerol phosphate <=> Indole. Indoleglycerol phosphate <=> Indole + D-Glyceraldehyde 3-phosphate (R02340, EC 4.2.1.20). Catalysed by tryptophan synthase alpha chain: trpA; tryptophan synthase beta chain: trpB.
L-Methionine <=> S-Adenosyl-L-methionine. Orthophosphate + Diphosphate + S-Adenosyl-L-methionine <=> ATP + L-Methionine + H2O (R00177, EC 2.5.1.6). Catalysed by S-adenosylmethionine synthetase: metK (NDS46_27445).
L-4-Hydroxyphenylglycine + L-Arginine + L-Serine <=> Nocardicin G. 5 ATP + 3 L-4-Hydroxyphenylglycine + L-Arginine + L-Serine + H2O <=> 5 AMP + 5 Diphosphate + Nocardicin G + L-4-Hydroxyphenylglycyl-L-arginine (R10880). Catalysed by MbtH protein: NDS46_04710.
Phosphoenolpyruvate <=> 3-Phosphonopyruvate (R00661, EC 5.4.2.9). Catalysed by phosphoenolpyruvate phosphomutase: aepX (NDS46_01335).
3-Phosphonopyruvate <=> Phosphonoacetaldehyde. 3-Phosphonopyruvate <=> Phosphonoacetaldehyde + CO2 (R04053, EC 4.1.1.82). Catalysed by phosphonopyruvate decarboxylase: aepY (NDS46_01340).
Amylose <=> Starch (R02110, EC 2.4.1.18). Catalysed by 1,4-alpha-glucan branching enzyme: NDS46_22730.
Fe-coproporphyrin III <=> Heme. Fe-coproporphyrin III + 2 Hydrogen peroxide <=> Heme + 2 CO2 + 4 H2O (R11522, EC 1.3.98.5). Catalysed by hydrogen peroxide-dependent heme synthase: NDS46_06830.
L-Arogenate <=> L-Phenylalanine. L-Arogenate <=> L-Phenylalanine + H2O + CO2 (R00691, EC 4.2.1.51). Catalysed by prephenate dehydratase: pheA.
trans,trans-Farnesyl diphosphate <=> di-trans,poly-cis-Undecaprenyl diphosphate. trans,trans-Farnesyl diphosphate + 8 Isopentenyl diphosphate <=> di-trans,poly-cis-Undecaprenyl diphosphate + 8 Diphosphate (R06447, EC 2.5.1.31). Catalysed by undecaprenyl diphosphate synthase: NDS46_10875.
trans,trans-Farnesyl diphosphate <=> all-trans-Heptaprenyl diphosphate. trans,trans-Farnesyl diphosphate + 4 Isopentenyl diphosphate <=> all-trans-Heptaprenyl diphosphate + 4 Diphosphate (R09247, EC 2.5.1.30). Catalysed by heptaprenyl diphosphate synthase component 2: hepT (NDS46_17830).
Acyl-carrier protein + Malonyl-CoA <=> Malonyl-[acyl-carrier protein]. Malonyl-CoA + Acyl-carrier protein <=> CoA + Malonyl-[acyl-carrier protein] (R01626, EC 2.3.1.39). Catalysed by [acyl-carrier-protein] S-malonyltransferase: fabD (NDS46_10420).
Acetyl-CoA <=> Malonyl-CoA. ATP + Acetyl-CoA + HCO3- <=> ADP + Orthophosphate + Malonyl-CoA (R00742, EC 6.4.1.2). Catalysed by acetyl-CoA carboxylase, biotin carboxylase subunit: NDS46_14915, accC (NDS46_18425); acetyl-CoA carboxylase carboxyl transferase subunit alpha: accA (NDS46_21440); acetyl-CoA carboxylase carboxyl transferase subunit beta: accD (NDS46_21445); acetyl-CoA carboxylase biotin carboxyl carrier protein: NDS46_14910, accB (NDS46_18430).
Acetaldehyde <=> Acetate. Acetaldehyde + NAD+ + H2O <=> Acetate + NADH + H+ (R00710, EC 1.2.1.3). Catalysed by aldehyde dehydrogenase (NAD+): NDS46_06965, NDS46_13855.
Acetate <=> Acetyl-CoA. ATP + Acetate + CoA <=> AMP + Diphosphate + Acetyl-CoA (R00235, EC 6.2.1.1). Catalysed by acetyl-CoA synthetase: acsA (NDS46_09800).
Propanoyl-CoA + Acetyl-CoA <=> 2-Methylacetoacetyl-CoA. Propanoyl-CoA + Acetyl-CoA <=> CoA + 2-Methylacetoacetyl-CoA (R00927, EC 2.3.1.16). Catalysed by acetyl-CoA acyltransferase: NDS46_05130.
cis-beta-D-Glucosyl-2-hydroxycinnamate <=> cis-2-Hydroxycinnamate. cis-beta-D-Glucosyl-2-hydroxycinnamate + H2O <=> cis-2-Hydroxycinnamate + D-Glucose (R04998, EC 3.2.1.21). Catalysed by beta-glucosidase: NDS46_01575, NDS46_03915, NDS46_13885, NDS46_13890, NDS46_25280.
Malonyl-CoA <=> Dodecanoyl-[acyl-carrier protein]. Malonyl-CoA + Acetyl-CoA <=> Dodecanoyl-[acyl-carrier protein] (R11671). Catalysed by 3-oxoacyl-[acyl-carrier protein] reductase: fabG (NDS46_06575), NDS46_06630, fabG (NDS46_10425), NDS46_11035, NDS46_14360, fabG (NDS46_14400), NDS46_18940, NDS46_25405; enoyl-[acyl-carrier protein] reductase I: fabI (NDS46_03095); [acyl-carrier-protein] S-malonyltransferase: fabD.
Oxaloacetate <=> Phosphoenolpyruvate. ATP + Oxaloacetate <=> ADP + Phosphoenolpyruvate + CO2 (R00341, EC 4.1.1.49). Catalysed by phosphoenolpyruvate carboxykinase (ATP): pckA (NDS46_08520).
Phosphoenolpyruvate + Glycerone <=> Pyruvate + Glycerone phosphate (R01012, EC 2.7.1.121). Catalysed by phosphoenolpyruvate---glycerone phosphotransferase subunit DhaK: NDS46_08740.
Pyruvate <=> Phosphoenolpyruvate. ATP + Pyruvate <=> ADP + Phosphoenolpyruvate (R00200, EC 2.7.1.40). Catalysed by pyruvate kinase: pyk (NDS46_21435).
Pyruvate <=> Acetyl-CoA. Pyruvate + CoA + NAD+ <=> Acetyl-CoA + CO2 + NADH + H+ (R00209, EC 1.2.1.104). Catalysed by pyruvate dehydrogenase E1 component subunit alpha: pdhA (NDS46_17035); pyruvate dehydrogenase E1 component subunit beta: NDS46_17030; dihydrolipoyl dehydrogenase: lpdA; pyruvate dehydrogenase E2 component (dihydrolipoyllysine-residue acetyltransferase): NDS46_04980, NDS46_17025.
